Citrate cycle (TCA cycle) in Solobacterium moorei DSM 22971
Subsystem of . (ModelSEED/MicrobiomeNotebooks), a genome-scale metabolic model of Solobacterium moorei DSM 22971. It holds 3 reactions.
The model file names no subsystems; reactions are grouped by the subsystem or pathway that their identifiers have in BiGG, VMH, KEGG or MetaCyc, so a group may be only a fragment of its pathway.

1. Isocitrate:NAD+ oxidoreductase (decarboxylating), EC 1.1.1.286, 1.1.1.41
   NAD + Isocitrate → NADH + CO2 + 2-Oxoglutarate  (cytosol)

2. Succinate:CoA ligase (IDP-forming), EC 6.2.1.4
   CoA + Succinate + ITP → Phosphate + Succinyl-CoA + IDP  (cytosol)

3. acetyl-CoA:oxaloacetate C-acetyltransferase (thioester-hydrolysing), EC 2.3.3.1, 2.3.3.16, 2.3.3.3
   H2O + Acetyl-CoA + Oxaloacetate → CoA + H+ + Citrate  (cytosol)